A KEGG organism pathway
Organism: Pseudoalteromonas sp. APM04 (Prokaryotes > Bacteria > other Gammaproteobacteria > Pseudoalteromonas)
Projected from a reference pathway through KEGG orthologs, so not all of it need apply to this organism.
Only part of this genome's gene assignments is listed here.

[Reactions]
  UDP-alpha-D-galactose <=> UDP-glucose. UDP-glucose <=> UDP-alpha-D-galactose (R00291, EC 5.1.3.2). Catalysed by UDP-glucose 4-epimerase: galE (MTP24_02420), galE (MTP24_14800).
  D-Glucose 1-phosphate <=> alpha-D-Glucose 6-phosphate (R00959, EC 5.4.2.2). Catalysed by phosphoglucomutase: pgm (MTP24_08565).

Name of this pathway: Galactose metabolism - Pseudoalteromonas sp. APM04
KEGG pathway psad00052
Class: Metabolism > Carbohydrate metabolism
